AGORA2 Alloscardovia omnicolens 1036 GVAG 103 587 17548 30 31: Tryptophan metabolism
Organism: Alloscardovia omnicolens 1036 GVAG 103 587 17548 30 31
4 reactions and 3 genes.

- 2 Acetyl-CoA <=> Acetoacetyl-CoA + CoA in the cytosol. Acetyl Coenzyme A C-Acetyltransferase (EC 2.3.1.9), encoded by AC986_RS01660 or AC986_RS01660.
- C-(3-Indolyl)-glycerol 3-phosphate + L-serine => Glyceraldehyde 3-phosphate + H2O + L-tryptophan in the cytosol. tryptophan synthase (indoleglycerol phosphate) (EC 4.2.1.20), encoded by AC986_RS00450 and AC986_RS01015.
- C-(3-Indolyl)-glycerol 3-phosphate <=> Glyceraldehyde 3-phosphate + Indole in the cytosol. (1S,2R)-1-C-(indol-3-yl)glycerol 3-phosphate (EC 4.2.1.20), encoded by AC986_RS00450 and AC986_RS01015.
- Indole + L-serine => H2O + L-tryptophan in the cytosol. tryptophan synthase (indole) (EC 4.2.1.122, 4.2.1.20), encoded by AC986_RS01015 and AC986_RS00450.